A KEGG organism pathway
Organism: Staphylococcus aureus subsp. aureus ST228/15532 (MRSA) (Prokaryotes > Bacteria > Bacilli > Staphylococcus)
Derived from the reference map by orthology, which does not show that the pathway is active here.

## Reaction sequence 1 (genes listed for only part of it)
Step 1: CO2 + D-Ribulose 1,5-bisphosphate => 3-Phospho-D-glycerate. Reaction R00024. No gene is listed for this step.
Step 2: 3-Phospho-D-glycerate => 3-Phospho-D-glyceroyl phosphate. ATP + 3-Phospho-D-glycerate <=> ADP + 3-Phospho-D-glyceroyl phosphate (R01512, EC 2.7.2.3). Catalysed by phosphoglycerate kinase: pgk (SAI3T3_1006080).
Step 3: 3-Phospho-D-glyceroyl phosphate => D-Glyceraldehyde 3-phosphate. D-Glyceraldehyde 3-phosphate + Orthophosphate + NAD+ <=> 3-Phospho-D-glyceroyl phosphate + NADH + H+ (R01061, EC 1.2.1.12, 1.2.1.59). Catalysed by glyceraldehyde 3-phosphate dehydrogenase (phosphorylating): gap (SAI3T3_1006070); glyceraldehyde-3-phosphate dehydrogenase (NAD(P)+) (phosphorylating): gapB (SAI3T3_1012270). Alternatively: D-Glyceraldehyde 3-phosphate + Orthophosphate + NADP+ <=> 3-Phospho-D-glyceroyl phosphate + NADPH + H+ (R01063, EC 1.2.1.59). Catalysed by glyceraldehyde-3-phosphate dehydrogenase (NAD(P)+) (phosphorylating): gapB.
Step 4: D-Glyceraldehyde 3-phosphate <=> Glycerone phosphate (R01015, EC 5.3.1.1). Catalysed by triosephosphate isomerase (TIM): tpi (SAI3T3_1006090).
Step 5: D-Glyceraldehyde 3-phosphate + Glycerone phosphate => D-Fructose 1,6-bisphosphate. D-Fructose 1,6-bisphosphate <=> Glycerone phosphate + D-Glyceraldehyde 3-phosphate (R01068, EC 4.1.2.13). Catalysed by fructose-bisphosphate aldolase, class I: fda (SAI3T3_1019460); fructose-bisphosphate aldolase, class II: SAI3T3_1015650.
Step 6: D-Fructose 1,6-bisphosphate => D-Fructose 6-phosphate. D-Fructose 1,6-bisphosphate + H2O <=> D-Fructose 6-phosphate + Orthophosphate (R00762, EC 3.1.3.11). Catalysed by fructose-1,6-bisphosphatase III: fbp (SAI3T3_1018730).
Step 7: D-Fructose 6-phosphate + D-Glyceraldehyde 3-phosphate <=> D-Erythrose 4-phosphate + D-Xylulose 5-phosphate (R01067, EC 2.2.1.1). Catalysed by transketolase: tktA (SAI3T3_1009640).
Step 8: D-Erythrose 4-phosphate + Glycerone phosphate => Sedoheptulose 1,7-bisphosphate. Sedoheptulose 1,7-bisphosphate <=> Glycerone phosphate + D-Erythrose 4-phosphate (R01829, EC 4.1.2.13). Catalysed by fructose-bisphosphate aldolase, class I: fda; fructose-bisphosphate aldolase, class II: SAI3T3_1015650.
Step 9: From the product of step 7: D-Erythrose 4-phosphate + D-Fructose 6-phosphate => Sedoheptulose 7-phosphate + D-Glyceraldehyde 3-phosphate. Sedoheptulose 7-phosphate + D-Glyceraldehyde 3-phosphate <=> D-Erythrose 4-phosphate + D-Fructose 6-phosphate (R08575, EC 2.2.1.2). Catalysed by transaldolase: SAI3T3_1013070.
Step 10: From the product of step 8: Sedoheptulose 1,7-bisphosphate => Sedoheptulose 7-phosphate. Reaction R01845. No gene is listed for this step.
Step 11: Sedoheptulose 7-phosphate + D-Glyceraldehyde 3-phosphate <=> D-Ribose 5-phosphate + D-Xylulose 5-phosphate (R01641, EC 2.2.1.1). Catalysed by transketolase: tktA.
Step 12: D-Ribose 5-phosphate <=> D-Ribulose 5-phosphate (R01056, EC 5.3.1.6). Catalysed by ribose 5-phosphate isomerase A: rpiA (SAI3T3_1017290).
Step 13: From the product of step 11: D-Xylulose 5-phosphate => D-Ribulose 5-phosphate. D-Ribulose 5-phosphate <=> D-Xylulose 5-phosphate (R01529, EC 5.1.3.1). Catalysed by ribulose-phosphate 3-epimerase: cfxE (SAI3T3_1008720).
Step 14: D-Ribulose 5-phosphate => D-Ribulose 1,5-bisphosphate. Reaction R01523. No gene is listed for this step.

## Further reactions
Oxaloacetate => Phosphoenolpyruvate. ATP + Oxaloacetate <=> ADP + Phosphoenolpyruvate + CO2 (R00341, EC 4.1.1.49). Catalysed by phosphoenolpyruvate carboxykinase (ATP): pckA (SAI3T3_1013120).

This pathway is Carbon fixation in photosynthetic organisms - Staphylococcus aureus subsp. aureus ST228/15532 (MRSA).
KEGG pathway sauk00710
Class: Metabolism > Energy metabolism
